One subsystem of GCA_013304445.1 (dienerlab/2026_strain_course), a genome-scale metabolic model of an organism or community that the file does not name: 7 reactions and 2 genes.

reaction | equation | compartment | EC | gene rule | PMID
pyruvate:pyruvate acetaldehydetransferase (decarboxylating) | H+ + 2 Pyruvate => CO2 + ALCTT | cytosol | 2.2.1.6 | JAAITA010000001_1_379 or JAAITA010000001_1_49 | -
2-Acetolactate pyruvate-lyase (carboxylating) | ALCTT + TPP <=> Pyruvate + 2-Hydroxyethyl-ThPP | cytosol | 2.2.1.6 | JAAITA010000001_1_379 or JAAITA010000001_1_49 | -
pyruvate:thiamin diphosphate acetaldehydetransferase (decarboxylating) | H+ + Pyruvate + TPP => CO2 + 2-Hydroxyethyl-ThPP | cytosol | 2.2.1.6 | JAAITA010000001_1_379 or JAAITA010000001_1_49 | -
(S)-2-Aceto-2-hydroxybutanoate pyruvate-lyase (carboxylating) | 2-Hydroxyethyl-ThPP + 2-Oxobutyrate <=> TPP + 2-Aceto-2-hydroxybutanoate | cytosol | 2.2.1.6 | JAAITA010000001_1_379 or JAAITA010000001_1_49 | -
(S)-2-Acetolactate pyruvate-lyase (carboxylating) | TPP + (2S)-2-hydroxy-2-methyl-3-oxobutanoate <=> Pyruvate + 2-Hydroxyethyl-ThPP | cytosol | 2.2.1.6 | JAAITA010000001_1_379 or JAAITA010000001_1_49 | -
pyruvate:2-oxobutanoate acetaldehydetransferase (decarboxylating) | H+ + Pyruvate + 2-Oxobutyrate => CO2 + 2-Aceto-2-hydroxybutanoate | cytosol | 2.2.1.6 | JAAITA010000001_1_379 or JAAITA010000001_1_49 | -
pyruvate:pyruvate acetaldehydetransferase (decarboxylating) | H+ + 2 Pyruvate => CO2 + (2S)-2-hydroxy-2-methyl-3-oxobutanoate | cytosol | 2.2.1.6 | JAAITA010000001_1_379 or JAAITA010000001_1_49 | -

Genes: JAAITA010000001_1_379, JAAITA010000001_1_49

Subsystem: pyruvate fermentation to (R)-acetoin II